Pseudomonas_fluorescens_SBW25_SEED_model (auz107/DS_Lab): Lysine biosynthesis
Organism: Pseudomonas fluorescens
9 reactions and 10 genes.
The model file names no subsystems; reactions are grouped by the subsystem or pathway that their identifiers have in BiGG, VMH, KEGG or MetaCyc, so a group may be only a fragment of its pathway.

1. N-Succinyl-LL-2,6-diaminoheptanedioate amidohydrolase (rxn01973_c0), EC 3.5.1.18
   N-Succinyl-L-2,6-diaminopimelate + H2O <-> Succinate + LL-2,6-Diaminopimelate  (cytosol_0)
   Genes: kb|g.392.peg.821

2. LL-2,6-Diaminoheptanedioate 2-epimerase (rxn01974_c0), EC 5.1.1.7
   LL-2,6-Diaminopimelate <-> meso-2,6-Diaminopimelate  (cytosol_0)
   Genes: kb|g.392.peg.5511 or kb|g.392.peg.3084 or kb|g.392.peg.1755

3. UDP-N-acetylmuramoyl-L-alanyl-D-glutamate:meso-2,6- (rxn02011_c0), EC 6.3.2.13
   UDP-N-acetylmuramoyl-L-alanyl-D-glutamate + ATP + meso-2,6-Diaminopimelate -> ADP + H+ + UDP-N-acetylmuramoyl-L-alanyl-D-gamma-glutamyl-meso-2-6-diaminopimelate + Phosphate  (cytosol_0)
   Genes: kb|g.392.peg.725

4. UDP N acetylmuramoyl L alanyl D glutamyl meso 2 6 diaminopimeloyl D alanyl D alanine synthetase (rxn03164_c0), EC 6.3.2.10, 6.3.2.15
   Ala-Ala + ATP + UDP-N-acetylmuramoyl-L-alanyl-D-gamma-glutamyl-meso-2-6-diaminopimelate -> UDP-N-acetylmuramoyl-L-alanyl-D-glutamyl-6-carboxy-L-lysyl-D-alanyl- D-alanine + ADP + H+ + Phosphate  (cytosol_0)
   Genes: kb|g.392.peg.825

5. meso-2,6-Diaminoheptanedioate carboxy-lyase (rxn00313_c0), EC 4.1.1.20
   H+ + meso-2,6-Diaminopimelate <-> L-Lysine + CO2  (cytosol_0)
   Genes: kb|g.392.peg.5676

6. N-Succinyl-L-2,6-diaminoheptanedioate:2-ocoglytarate (rxn03087_c0), EC 2.6.1.17
   N-Succinyl-L-2,6-diaminopimelate + 2-Oxoglutarate <-> L-Glutamate + N-Succinyl-L-2-amino-6-oxopimelate  (cytosol_0)
   Genes: kb|g.392.peg.538

7. Succinyl-CoA:2,3,4,5-tetrahydropyridine-2,6-dicarboxylate (rxn03031_c0), EC 2.3.1.117
   H2O + Succinyl-CoA + tetrahydrodipicolinate <-> CoA + N-Succinyl-L-2-amino-6-oxopimelate  (cytosol_0)
   Genes: kb|g.392.peg.504

8. rxn03012 (rxn03012_c0), EC 3.5.99.-
   L-2-Amino-6-oxopimelate -> H2O + H+ + tetrahydrodipicolinate  (cytosol_0)
   Genes: unknown gene

9. 2,3,4,5-Tetrahydrodipicolinate:NADP+ oxidoreductase (rxn02929_c0), EC 1.3.1.26
   NADP + tetrahydrodipicolinate <-> Dihydrodipicolinate + NADPH + H+  (cytosol_0)
   Genes: kb|g.392.peg.4760

Genes: kb|g.392.peg.825, kb|g.392.peg.5511, kb|g.392.peg.3084, kb|g.392.peg.1755, kb|g.392.peg.821, kb|g.392.peg.725, kb|g.392.peg.5676, kb|g.392.peg.504, kb|g.392.peg.4760, kb|g.392.peg.538